Path2Models BMID000000142077: Dioxin degradation
Organism: Clostridium saccharoperbutylacetonicum N1-4(HMT)
2 reactions and 2 genes.
The model assigns no subsystems; reactions are grouped by the KEGG pathway of their KEGG reaction, so a group may be only a fragment of its pathway. Arrows are two-way because the pipeline did not curate directions.

1. acetaldehyde:NAD+ oxidoreductase (CoA-acetylating), EC 1.2.1.10
   H(+) + NADH(2-) + acetyl-CoA(4-) ⇌ CoA + acetaldehyde + NAD(+)  (intracellular)
   Genes: Cspa_c37180

2. R03966, EC 5.3.2.-, 5.3.2.6
   (3E)-2-oxohex-3-enedioate ⇌ (3E)-2-oxohex-3-enedioate  (intracellular)
   Genes: Cspa_c17910

Genes: Cspa_c17910, Cspa_c37180